purine deoxyribonucleosides degradation I in an organism or community that the file does not name
Subsystem of B_wexlerae (DriesClose/Validation-PaRMMoSaHN), a genome-scale metabolic model of an organism or community that the file does not name. It holds 13 reactions and 2 genes.

- H2O + H+ + Adenosine => NH3 + Inosine in the cytosol. Adenosine aminohydrolase (EC 3.5.4.4), encoded by KMAKEL_16260.
- Phosphate + Inosine <=> Ribose 1-phosphate + HYXN in the cytosol. inosine:phosphate alpha-D-ribosyltransferase (EC 2.4.2.1), encoded by KMAKEL_05730 or KMAKEL_16260.
- Phosphate + Deoxyinosine <=> HYXN + deoxyribose-1-phosphate in the cytosol. Deoxyinosine:orthophosphate ribosyltransferase (EC 2.4.2.1), encoded by KMAKEL_05730 or KMAKEL_16260.
- Phosphate + Deoxyguanosine <=> Guanine + deoxyribose-1-phosphate in the cytosol. Deoxyguanosine:orthophosphate ribosyltransferase (EC 2.4.2.1), encoded by KMAKEL_05730 or KMAKEL_16260.
- Phosphate + Guanosine <=> Ribose 1-phosphate + Guanine in the cytosol. guanosine:phosphate alpha-D-ribosyltransferase (EC 2.4.2.1), encoded by KMAKEL_05730 or KMAKEL_16260.
- Phosphate + Adenosine <=> Adenine + Ribose 1-phosphate in the cytosol. Adenosine:phosphate alpha-D-ribosyltransferase (EC 2.4.2.1), encoded by KMAKEL_05730 or KMAKEL_16260.
- Phosphate + Deoxyadenosine <=> Adenine + deoxyribose-1-phosphate in the cytosol. Deoxyadenosine:orthophosphate ribosyltransferase (EC 2.4.2.1), encoded by KMAKEL_05730 or KMAKEL_16260.
- Phosphate + Deoxyuridine <=> Uracil + deoxyribose-1-phosphate in the cytosol. deoxyuridine:orthophosphate 2-deoxy-D-ribosyltransferase (EC 2.4.2.1), encoded by KMAKEL_05730 or KMAKEL_16260.
- Phosphate + Nebularine <=> Ribose 1-phosphate + Purine in the cytosol. purine-nucleoside:phosphate ribosyltransferase (EC 2.4.2.1), encoded by KMAKEL_05730 or KMAKEL_16260.
- Phosphate + N-Ribosylnicotinamide => H+ + Ribose 1-phosphate + Nicotinamide in the cytosol. N-Ribosylnicotinamide:orthophosphate ribosyltransferase (EC 2.4.2.1), encoded by KMAKEL_05730 or KMAKEL_16260.
- Phosphate + Nicotinate D-ribonucleoside => H+ + Ribose 1-phosphate + Niacin in the cytosol. Nicotinate D-ribonucleoside:orthophosphate ribosyltransferase (EC 2.4.2.1), encoded by KMAKEL_05730 or KMAKEL_16260.
- Phosphate + Xanthosine => Ribose 1-phosphate + XAN in the cytosol. Xanthosine:orthophosphate ribosyltransferase (EC 2.4.2.1), encoded by KMAKEL_05730 or KMAKEL_16260.
- H2O + H+ + Deoxyadenosine => NH3 + Deoxyinosine in the cytosol. Deoxyadenosine aminohydrolase (EC 3.5.4.4), encoded by KMAKEL_16260.